Lactobacillus plantarum WCFS1 (zimmmermann-kogadeeva-group/GEMsembler): Alanine and aspartate metabolism
Organism: Lactiplantibacillus plantarum WCFS1
9 reactions and 17 genes.

1. Alanine Racemase, EC 5.1.1.1
   L-alanine ⇌ D-alanine  (cytoplasm)
   Genes: 220668.9.peg.431
   KEGG R00401

2. D-alanine--D-alanine ligase (EC 6.3.2.4)
   2 D-alanine + ATP → ADP + D-Alanyl-D-alanine + H+ + phosphate  (cytoplasm)
   Genes: 220668.9.peg.1982

3. Argininosuccinate Lyase, EC 4.3.2.1
   N(omega)-(L-Arginino)succinate ⇌ L-argininium(1+) + Fumarate  (cytoplasm)
   Genes: 220668.9.peg.2729 or 220668.9.peg.656
   KEGG R01086

4. argininosuccinate synthase, reversible, EC 6.3.4.5
   L-aspartate(1-) + ATP + L-citrulline ⇌ AMP + N(omega)-(L-Arginino)succinate + H+ + Diphosphate  (cytoplasm)
   Genes: 220668.9.peg.655

5. Asparagine Synthase (Glutamine-Hydrolysing), EC 6.3.5.4
   L-aspartate(1-) + ATP + L-glutamine + H2O → AMP + L-asparagine + L-glutamate(1-) + H+ + Diphosphate  (cytoplasm)
   Genes: 220668.9.peg.2577 or 220668.9.peg.833
   KEGG R00578

6. L-Asparagine Amidohydrolase / Cyanoamino Acid Metabolism / Nitrogen Metabolism Ec:3.5.1.1 Ec:3.5.1.38
   L-asparagine + H2O → L-aspartate(1-) + Ammonium  (cytoplasm)
   Genes: 220668.9.peg.2291

7. asparagine synthetase, EC 6.3.1.1
   L-aspartate(1-) + ATP + Ammonium → AMP + L-asparagine + H+ + Diphosphate  (cytoplasm)
   Genes: 220668.9.peg.814

8. L-aspartase, EC 4.3.1.1
   L-aspartate(1-) → Fumarate + Ammonium  (cytoplasm)
   Genes: 220668.9.peg.1952 or 220668.9.peg.2368 or 220668.9.peg.2505 or 220668.9.peg.832
   KEGG R00490

9. Aspartate Transaminase, EC 2.6.1.1
   2-Oxoglutarate + L-aspartate(1-) ⇌ L-glutamate(1-) + Oxaloacetate  (cytoplasm)
   Genes: 220668.9.peg.1182 or 220668.9.peg.1467 or 220668.9.peg.2246 or 220668.9.peg.2303
   KEGG R00355

Genes: 220668.9.peg.1982, 220668.9.peg.431, 220668.9.peg.2729, 220668.9.peg.656, 220668.9.peg.655, 220668.9.peg.2577, 220668.9.peg.833, 220668.9.peg.814, 220668.9.peg.1952, 220668.9.peg.2368, 220668.9.peg.2505, 220668.9.peg.832, 220668.9.peg.1182, 220668.9.peg.1467, 220668.9.peg.2246, 220668.9.peg.2303, 220668.9.peg.2291